One subsystem of KBase model GCF_000831005.1, a genome-scale metabolic model of Marinobacter salarius: 9 reactions and 5 genes.
The model file names no subsystems; reactions are grouped by the subsystem or pathway that their identifiers have in BiGG, VMH, KEGG or MetaCyc, so a group may be only a fragment of its pathway.

1. D-ribulose 5-phosphate formate-lyase (L-3,4-dihydroxybutan-2-one 4-phosphate-forming), EC 4.1.99.12
   D-Ribulose5-phosphate -> Formate + H+ + 3-4-dihydroxy-2-butanone4-phosphate  (cytosol)
   Genes: AU15_RS17305

2. 5-amino-6-(D-ribitylamino)uracil butanedionetransferase, EC 2.5.1.78
   4--1-D-Ribitylamino-5-aminouracil + 3-4-dihydroxy-2-butanone4-phosphate <-> 2 H2O + Phosphate + H+ + 6-7-Dimethyl-8--1-D-ribityllumazine  (cytosol)
   Genes: AU15_RS17310

3. 6,7-Dimethyl-8-(1-D-ribityl)lumazine:6,7-dimethyl-8-(1-D-ribityl)lumazine 2,3-butanediyltransferase, EC 2.5.1.9
   H+ + 2 6-7-Dimethyl-8--1-D-ribityllumazine -> Riboflavin + 4--1-D-Ribitylamino-5-aminouracil  (cytosol)
   Genes: AU15_RS09755

4. ATP:riboflavin 5'-phosphotransferase, EC 2.7.1.26
   ATP + Riboflavin <-> ADP + FMN + H+  (cytosol)
   Genes: AU15_RS17390

5. ATP:FMN adenylyltransferase, EC 2.7.7.2
   ATP + FMN -> PPi + FAD  (cytosol)
   Genes: AU15_RS17390

6. GTP 7,8-8,9-dihydrolase (diphosphate-forming), EC 3.5.4.25
   3 H2O + GTP -> PPi + Formate + 3 H+ + 2,5-Diamino-6-(5'-phosphoribosylamino)-4-pyrimidineone  (cytosol)
   Genes: AU15_RS17305

7. 2,5-Diamino-6-hydroxy-4-(5-phosphoribosylamino)-pyrimidine 2-aminohydrolase, EC 3.5.4.26
   H2O + H+ + 2,5-Diamino-6-(5'-phosphoribosylamino)-4-pyrimidineone -> NH3 + 5-Amino-6--5-phosphoribosylaminouracil  (cytosol)
   Genes: AU15_RS17300

8. 5-amino-6-(5-phosphoribitylamino)uracil:NADP+ 1'-oxidoreductase, EC 1.1.1.193
   NADP + 5-Amino-6--5-phosphoribitylaminouracil <-> NADPH + H+ + 5-Amino-6--5-phosphoribosylaminouracil  (cytosol)
   Genes: AU15_RS17300

9. pyrimidine phosphatase, EC 3.1.3.-, 3.1.3.104
   H2O + 5-Amino-6--5-phosphoribitylaminouracil -> Phosphate + 4--1-D-Ribitylamino-5-aminouracil  (cytosol)

Genes: AU15_RS17305, AU15_RS17390, AU15_RS17310, AU15_RS09755, AU15_RS17300

Subsystem: Riboflavin metabolism